Transport in Eggerthella sp. CAG:298
Subsystem of 1262876.0 (lanl/friendlyNets), a genome-scale metabolic model of Eggerthella sp. CAG:298. It holds 87 reactions and 50 genes.
The model file names no subsystems; reactions are grouped by the subsystem or pathway that their identifiers have in BiGG, VMH, KEGG or MetaCyc, so a group may be only a fragment of its pathway.

1. nitrite transport in via proton symport, reversible
   H+ [extracellular space] + Nitrite [extracellular space] ⇌ Nitrite [cytosol] + H+ [cytosol]
   Genes: CDD60396.1

2. Nitrate reductase (Menaquinol-8) (periplasm)
   Nitrate [cytosol] + 2 H+ [cytosol] + Menaquinol 8 [cytosol] ⇌ H2O [cytosol] + 2 H+ [extracellular space] + Nitrite [cytosol] + Menaquinone 8 [cytosol]
   Genes: CDD60394.1 and CDD60393.1 and (CDD59538.1 or CDD60395.1)

3. Nitrate reductase cytochrome-c type (2 protons translocated)
   Cytochrome-C-red [cytosol] + 3 H+ [extracellular space] + Nitrate [cytosol] ⇌ Cytochrome-C-ox [cytosol] + H2O [cytosol] + Nitrite [cytosol]
   Genes: CDD60394.1 or CDD59538.1 or CDD60395.1 or CDD60393.1

4. hydrogenase (ubiquinone-8: 2 protons) (periplasm), EC 1.18.99.1
   H2 [cytosol] + Ubiquinone-8 [cytosol] + 2 H+ [cytosol] → Ubiquinol-8 [cytosol] + 2 H+ [extracellular space]
   Genes: CDD60290.1

5. L-methionine R-oxide transport via ABC system
   L-methionine R-oxide [extracellular space] + H2O [cytosol] + ATP [cytosol] → L-methionine R-oxide [cytosol] + ADP [cytosol] + Phosphate [cytosol] + H+ [cytosol]
   Genes: CDD58389.1 and CDD59999.1

6. Lead (Pb+2) ABC transporter
   Pb [cytosol] + H2O [cytosol] + ATP [cytosol] → Pb [extracellular space] + ADP [cytosol] + Phosphate [cytosol] + H+ [cytosol]
   Genes: CDD60123.1 or CDD59962.1

7. oligopeptide-transporting ATPase, EC 3.6.3.23, 3.A.1.5.-
   L-alanylglycine [extracellular space] + H2O [cytosol] + ATP [cytosol] → L-alanylglycine [cytosol] + ADP [cytosol] + Phosphate [cytosol] + H+ [cytosol]
   Genes: CDD59582.1

8. Dipeptide transport via ABC system (ala-thr), EC 3.A.1.5.-
   ala-L-Thr-L [extracellular space] + H2O [cytosol] + ATP [cytosol] → ala-L-Thr-L [cytosol] + ADP [cytosol] + Phosphate [cytosol] + H+ [cytosol]
   Genes: CDD59582.1

9. phosphate ABC transporter permease protein
   PPi [cytosol] + H+ [cytosol] → PPi [extracellular space] + H+ [extracellular space]
   Genes: CDD60224.1

10. Dipeptide transport via ABC system (ala-glu), EC 3.A.1.5.-
   ala-L-glu-L [extracellular space] + H2O [cytosol] + ATP [cytosol] → ala-L-glu-L [cytosol] + ADP [cytosol] + Phosphate [cytosol] + H+ [cytosol]
   Genes: CDD59582.1

11. Na+/Proline-L symporter
   L-Proline [extracellular space] + Na+ [extracellular space] ⇌ L-Proline [cytosol] + Na+ [cytosol]
   Genes: CDD59236.1 or CDD57922.1

12. Cadmium-translocating P-type ATPase, EC 3.6.3.3, 3.6.3.46, 3.A.3.-.-
   Cd2+ [cytosol] + H2O [cytosol] + ATP [cytosol] → Cd2+ [extracellular space] + ADP [cytosol] + Phosphate [cytosol] + H+ [cytosol]
   Genes: CDD60123.1 or CDD59962.1

13. Na+/glutamate symport
   L-Glutamate [extracellular space] + Na+ [extracellular space] ⇌ L-Glutamate [cytosol] + Na+ [cytosol]
   Genes: CDD60464.1 or CDD59257.1

14. 4-aminobutyrate/glutamate antiport (periplasm)
   GABA [cytosol] + L-Glutamate [extracellular space] ⇌ GABA [extracellular space] + L-Glutamate [cytosol]
   Genes: CDD60278.1

15. GLUt2
   L-Glutamate [extracellular space] + H+ [extracellular space] ⇌ L-Glutamate [cytosol] + H+ [cytosol]
   Genes: CDD59257.1

16. NAD(P) transhydrogenase (periplasm), EC 1.6.1.1
   NADH [cytosol] + NADP [cytosol] + 2 H+ [extracellular space] ⇌ NAD [cytosol] + NADPH [cytosol] + 2 H+ [cytosol]
   Genes: CDD60461.1 or CDD60462.1 or CDD60461.1

17. oligopeptide-transporting ATPase, EC 3.6.3.23, 3.A.1.5.-
   Cys-Gly [extracellular space] + H2O [cytosol] + ATP [cytosol] → Cys-Gly [cytosol] + ADP [cytosol] + Phosphate [cytosol] + H+ [cytosol]
   Genes: CDD59582.1

18. Ammonia transport via diffusion
   NH3 [extracellular space] ⇌ NH3 [cytosol]
   Genes: CDD59442.1

19. potassium irreversible transport via proton symporter, EC 2.A.37.-.-
   K+ [extracellular space] + H+ [extracellular space] ⇌ K+ [cytosol] + H+ [cytosol]
   Genes: CDD57993.1

20. oligopeptide-transporting ATPase, EC 3.6.3.23, 3.A.1.5.-
   Gly-Met [extracellular space] + H2O [cytosol] + ATP [cytosol] → Gly-Met [cytosol] + ADP [cytosol] + Phosphate [cytosol] + H+ [cytosol]
   Genes: CDD59582.1

21. phosphate-transporting ATPase, EC 3.6.3.27, 3.A.1.7.-, 7.3.2.1
   Phosphate [extracellular space] + H2O [cytosol] + ATP [cytosol] → ADP [cytosol] + 2 Phosphate [cytosol] + H+ [cytosol]
   Genes: CDD58161.1 or CDD58842.1 or CDD57999.1 or CDD60612.1 or CDD60611.1 or CDD58837.1 or CDD58159.1 or CDD58147.1 or CDD58145.1

22. nonpolar-amino-acid-transporting ATPase, EC 3.6.3.22
   L-Methionine [extracellular space] + H2O [cytosol] + ATP [cytosol] → L-Methionine [cytosol] + ADP [cytosol] + Phosphate [cytosol] + H+ [cytosol]
   Genes: (CDD58389.1 and CDD59999.1) or CDD58387.1

23. cytochrome oxidase bo3 (ubiquinol-8: 2.5 protons)
   0.5 O2 [cytosol] + 2.5 H+ [cytosol] + Ubiquinol-8 [cytosol] → H2O [cytosol] + 2.5 H+ [extracellular space] + Ubiquinone-8 [cytosol]
   Genes: CDD60289.1 or CDD58141.1 or (CDD60291.1 and CDD60290.1)

24. oligopeptide-transporting ATPase, EC 3.6.3.23, 3.A.1.5.-
   ala-L-asp-L [extracellular space] + H2O [cytosol] + ATP [cytosol] → ala-L-asp-L [cytosol] + ADP [cytosol] + Phosphate [cytosol] + H+ [cytosol]
   Genes: CDD59582.1

25. Gly-Phe ABC transporters, EC 3.A.1.5.-
   Gly-Phe [extracellular space] + H2O [cytosol] + ATP [cytosol] → ADP [cytosol] + Phosphate [cytosol] + H+ [cytosol] + Gly-Phe [cytosol]
   Genes: CDD59582.1

26. D-methionine transport via ABC system, EC 7.4.2.j
   D-Methionine [extracellular space] + H2O [cytosol] + ATP [cytosol] → D-Methionine [cytosol] + ADP [cytosol] + Phosphate [cytosol] + H+ [cytosol]
   Genes: CDD58389.1 and CDD59999.1

27. Aspartate-H+ symport
   L-Aspartate [extracellular space] + H+ [extracellular space] ⇌ L-Aspartate [cytosol] + H+ [cytosol]
   Genes: CDD59257.1

28. L-alanine transport in via proton symport
   L-Alanine [extracellular space] + H+ [extracellular space] ⇌ L-Alanine [cytosol] + H+ [cytosol]
   Genes: CDD59278.1

29. Alanine-Sodium symporter
   L-Alanine [extracellular space] + Na+ [extracellular space] ⇌ L-Alanine [cytosol] + Na+ [cytosol]
   Genes: CDD59278.1

30. Gly-Cys ABC transporters, EC 3.A.1.5.-
   Gly-Cys [extracellular space] + H2O [cytosol] + ATP [cytosol] → ADP [cytosol] + Phosphate [cytosol] + H+ [cytosol] + Gly-Cys [cytosol]
   Genes: CDD59582.1

31. oligopeptide-transporting ATPase, EC 3.6.3.23, 3.A.1.5.-
   Gly-Gln [extracellular space] + H2O [cytosol] + ATP [cytosol] → ADP [cytosol] + Phosphate [cytosol] + H+ [cytosol] + Gly-Gln [cytosol]
   Genes: CDD59582.1

32. riboflavin transport in via proton symport
   Riboflavin [extracellular space] + H+ [extracellular space] ⇌ H+ [cytosol] + Riboflavin [cytosol]
   Genes: CDD60554.1

33. D-alanine transport via proton symport, EC 2.A.3.1.-
   D-Alanine [extracellular space] + H+ [extracellular space] ⇌ H+ [cytosol] + D-Alanine [cytosol]
   Genes: CDD59278.1

34. glycine transport in via sodium symport (periplasm)
   Glycine [extracellular space] + Na+ [extracellular space] ⇌ Glycine [cytosol] + Na+ [cytosol]
   Genes: CDD58756.1

35. iron (II) transport via diffusion (extracellular to periplasm)
   Fe2+ [cytosol] ⇌ Fe2+ [extracellular space]
   Genes: CDD59698.1

36. Inorganic phosphate transporter, EC 2.A.20.-.-
   Phosphate [cytosol] + H+ [cytosol] → Phosphate [extracellular space] + H+ [extracellular space]
   Genes: CDD60224.1

37. formate transport in via proton symport
   Formate [extracellular space] + H+ [extracellular space] ⇌ Formate [cytosol] + H+ [cytosol]
   Genes: CDD60120.1

38. formate dehydrogenase (quinone-8: 2 protons), EC 1.2.2.1
   Formate [cytosol] + 3 H+ [cytosol] + Ubiquinone-8 [cytosol] → CO2 [cytosol] + 2 H+ [extracellular space] + Ubiquinol-8 [cytosol]
   Genes: CDD60390.1 and (CDD60391.1 or CDD60392.1)

39. Gly-Try ABC transporters, EC 3.A.1.5.-
   Gly-Tyr [extracellular space] + H2O [cytosol] + ATP [cytosol] → ADP [cytosol] + Phosphate [cytosol] + H+ [cytosol] + Gly-Tyr [cytosol]
   Genes: CDD59582.1

40. Proton sodium antiport
   H+ [cytosol] + Na+ [extracellular space] ⇌ H+ [extracellular space] + Na+ [cytosol]
   Genes: CDD59980.1 or CDD57696.1 or CDD59980.1 or CDD57696.1 or CDD60509.1

41. manganese transport in via proton symport, EC 2.A.55.-.-
   Mn2+ [extracellular space] + H+ [extracellular space] → Mn2+ [cytosol] + H+ [cytosol]
   Genes: CDD57913.1

42. cobalt (Co+2) transport via diffusion (extracellular to periplasm)
   Co2+ [cytosol] ⇌ Co2+ [extracellular space]
   Genes: CDD59563.1

43. L-methionine S-oxide transport via ABC system
   L-Methionine S-oxide [extracellular space] + H2O [cytosol] + ATP [cytosol] → ADP [cytosol] + Phosphate [cytosol] + H+ [cytosol] + L-Methionine S-oxide [cytosol]
   Genes: CDD58389.1 and CDD59999.1

44. Mercury (Hg+2) ABC transporter (periplasm)
   Hg2+ [cytosol] + H2O [cytosol] + ATP [cytosol] → Hg2+ [extracellular space] + ADP [cytosol] + Phosphate [cytosol] + H+ [cytosol]
   Genes: CDD60123.1 or CDD59962.1

45. oligopeptide-transporting ATPase, EC 3.6.3.23, 3.A.1.5.-
   Ala-Leu [extracellular space] + H2O [cytosol] + ATP [cytosol] → ADP [cytosol] + Phosphate [cytosol] + H+ [cytosol] + Ala-Leu [cytosol]
   Genes: CDD59582.1

46. oligopeptide-transporting ATPase, EC 3.6.3.23
   gly-asp-L [extracellular space] + H2O [cytosol] + ATP [cytosol] → ADP [cytosol] + Phosphate [cytosol] + H+ [cytosol] + gly-asp-L [cytosol]
   Genes: CDD59582.1

47. nitrate transport in via proton symport
   Nitrate [extracellular space] + H+ [extracellular space] ⇌ H+ [cytosol] + Nitrate [cytosol]
   Genes: CDD60396.1

48. Nitrate reductase (Ubiquinol-8) (periplasm), EC 1.7.99.4
   2 H+ [cytosol] + Nitrate [cytosol] + Ubiquinol-8 [cytosol] → H2O [cytosol] + 2 H+ [extracellular space] + Nitrite [cytosol] + Ubiquinone-8 [cytosol]
   Genes: CDD60394.1 and CDD60393.1 and (CDD59538.1 or CDD60395.1)

49. cytochrome oxidase bd (menaquinol-8: 2 protons) (periplasm)
   0.5 O2 [cytosol] + 2 H+ [cytosol] + Menaquinol 8 [cytosol] → H2O [cytosol] + 2 H+ [extracellular space] + Menaquinone 8 [cytosol]
   Genes: CDD60290.1 or CDD58141.1 or CDD60291.1

50. Dipeptide transport via ABC system (gly-pro-L), EC 3.A.1.5.-
   gly-pro-L [extracellular space] + H2O [cytosol] + ATP [cytosol] → ADP [cytosol] + Phosphate [cytosol] + H+ [cytosol] + gly-pro-L [cytosol]
   Genes: CDD59582.1

51. Gly-Leu ABC transporters, EC 3.A.1.5.-
   Gly-Leu [extracellular space] + H2O [cytosol] + ATP [cytosol] → ADP [cytosol] + Phosphate [cytosol] + H+ [cytosol] + Gly-Leu [cytosol]
   Genes: CDD59582.1

52. Biotin ABC transporter
   BIOT [extracellular space] + H2O [cytosol] + ATP [cytosol] → BIOT [cytosol] + ADP [cytosol] + Phosphate [cytosol] + H+ [cytosol]
   Genes: CDD58961.1

53. potassium transport out via proton antiport, EC 2.A.37.-.-
   H+ [extracellular space] + K+ [cytosol] ⇌ H+ [cytosol] + K+ [extracellular space]
   Genes: CDD60369.1

54. Dipeptide transport via ABC system (gly-glu)
   gly-glu-L [extracellular space] + H2O [cytosol] + ATP [cytosol] → ADP [cytosol] + Phosphate [cytosol] + H+ [cytosol] + gly-glu-L [cytosol]
   Genes: CDD59582.1

55. oligopeptide-transporting ATPase, EC 3.6.3.23, 3.A.1.5.-
   Ala-Gln [extracellular space] + H2O [cytosol] + ATP [cytosol] → ADP [cytosol] + Phosphate [cytosol] + H+ [cytosol] + Ala-Gln [cytosol]
   Genes: CDD59582.1

56. Dipeptide transport via ABC system (met-ala), EC 3.A.1.5.-
   met-L-ala-L [extracellular space] + H2O [cytosol] + ATP [cytosol] → ADP [cytosol] + Phosphate [cytosol] + H+ [cytosol] + met-L-ala-L [cytosol]
   Genes: CDD59582.1

57. Dipeptide transport via ABC system (gly-asn), EC 3.A.1.5.-
   gly-asn-L [extracellular space] + H2O [cytosol] + ATP [cytosol] → gly-asn-L [cytosol] + ADP [cytosol] + Phosphate [cytosol] + H+ [cytosol]
   Genes: CDD59582.1

58. oligopeptide-transporting ATPase, EC 3.6.3.23, 3.A.1.5.-
   Ala-His [extracellular space] + H2O [cytosol] + ATP [cytosol] → ADP [cytosol] + Phosphate [cytosol] + H+ [cytosol] + Ala-His [cytosol]
   Genes: CDD59582.1

59. H2Ot5
   H2O [cytosol] → H2O [extracellular space]

60. ATP phosphohydrolase (ferric-ion-transporting), EC 3.6.3.30, 7.2.2.e
   fe3 [extracellular space] + H2O [cytosol] + ATP [cytosol] → fe3 [cytosol] + ADP [cytosol] + Phosphate [cytosol] + H+ [cytosol]

61. O2 transport via diffusion
   O2 [extracellular space] ⇌ O2 [cytosol]

62. CO2 transporter via diffusion
   CO2 [extracellular space] ⇌ CO2 [cytosol]

63. Glycogen transport via proton symport
   H+ [extracellular space] + Glycogen [extracellular space] → Glycogen [cytosol] + H+ [cytosol]

64. INSt2r
   H+ [extracellular space] + Inosine [extracellular space] → H+ [cytosol] + Inosine [cytosol]

65. calcium transport in/out via proton antiporter, EC 2.A.19.-.-
   Ca2+ [extracellular space] + H+ [cytosol] → Ca2+ [cytosol] + H+ [extracellular space]

66. Transport of 7,8-diaminononanoate, extracellular
   7-8-Diaminononanoate [cytosol] + H+ [cytosol] → H+ [extracellular space] + 7-8-Diaminononanoate [extracellular space]

67. Dephospho-CoA transporter
   2 H+ [extracellular space] + Dephospho-CoA [extracellular space] → 2 H+ [cytosol] + Dephospho-CoA [cytosol]

68. deoxyinosine transport in via proton symport (periplasm)
   H+ [extracellular space] + Deoxyinosine [extracellular space] → H+ [cytosol] + Deoxyinosine [cytosol]

69. Heme transport via ABC system
   H2O [cytosol] + ATP [cytosol] + Heme [extracellular space] → ADP [cytosol] + Phosphate [cytosol] + Heme [cytosol] + H+ [cytosol]

70. Thiamine transporter
   H+ [extracellular space] + Thiamin [extracellular space] → H+ [cytosol] + Thiamin [cytosol]

71. L-lysine transport in via proton symport (periplasm)
   L-Lysine [extracellular space] + H+ [extracellular space] → L-Lysine [cytosol] + H+ [cytosol]

72. ZN2t4
   Zn2+ [extracellular space] + H+ [cytosol] + K+ [cytosol] → Zn2+ [cytosol] + H+ [extracellular space] + K+ [extracellular space]

73. L-tryptophan transport in via proton symport, EC 2.A.3.1.-
   L-Tryptophan [extracellular space] + H+ [extracellular space] → L-Tryptophan [cytosol] + H+ [cytosol]

74. Transport of 8-amino-7-oxononanoate, extracellular
   H+ [extracellular space] + 8-Amino-7-oxononanoate [extracellular space] → H+ [cytosol] + 8-Amino-7-oxononanoate [cytosol]

75. folate transport via proton simport
   H+ [extracellular space] + Folate [extracellular space] → H+ [cytosol] + Folate [cytosol]

76. 1,2 diacylglycerol transport via flipping (periplasm to cytoplasm, n-C18:0)
   1,2-Diacyl-sn-glycerol dioctadecanoyl [extracellular space] → 1,2-Diacyl-sn-glycerol dioctadecanoyl [cytosol]

77. Reduced glutathione via ABC system (periplasm), EC 7.4.2.i
   H2O [cytosol] + ATP [cytosol] + GSH [extracellular space] → ADP [cytosol] + Phosphate [cytosol] + GSH [cytosol] + H+ [cytosol]

78. TRANS-RXNBWI-115525
   H+ [cytosol] + fe3 [extracellular space] → H+ [extracellular space] + fe3 [cytosol]

79. Copper transport via ABC system
   Cu2+ [extracellular space] + H2O [cytosol] + ATP [cytosol] → Cu2+ [cytosol] + ADP [cytosol] + Phosphate [cytosol] + H+ [cytosol]
   Genes: CDD60123.1 or CDD59962.1

80. Copper-transporting ATPase, EC 3.6.3.-, 3.6.3.4, 3.A.3.-.-
   H2O [cytosol] + ATP [cytosol] + Cu2+ [cytosol] → ADP [cytosol] + Phosphate [cytosol] + Cu2+ [extracellular space] + H+ [cytosol]
   Genes: CDD60123.1 or CDD59962.1

81. chloride (Cl-1) transport via diffusion (extracellular to periplasm)
   Cl- [cytosol] ⇌ Cl- [extracellular space]
   Genes: CDD59543.1 or CDD59543.1

82. Chloride/proton antiport
   H+ [cytosol] + 2 Cl- [extracellular space] → H+ [extracellular space] + 2 Cl- [cytosol]

83. magnesium transport in/out via permease (no H+), EC 1.A.35.-.-
   Mg [cytosol] ⇌ Mg [extracellular space]
   Genes: CDD59563.1

84. Mg2+-importing ATPase, EC 3.6.3.2, 7.2.2.m
   H2O [cytosol] + ATP [cytosol] + Mg [extracellular space] → ADP [cytosol] + Phosphate [cytosol] + H+ [cytosol] + Mg [cytosol]

85. magnesium (Mg+2) transport in/out via proton antiport (periplasm)
   2 H+ [cytosol] + Mg [extracellular space] → 2 H+ [extracellular space] + Mg [cytosol]

86. cytochrome-aa oxidase (2 protons translocated)
   cytochrome-aa-red [cytosol] + 0.5 O2 [cytosol] + 4 H+ [cytosol] → cytochrome-aa-ox [cytosol] + H2O [cytosol] + 2 H+ [extracellular space]

87. cytochrome-aa reductase (menaquinol: 2 protons)
   Menaquinol 8 [cytosol] + cytochrome-aa-ox [cytosol] → 2 H+ [extracellular space] + Menaquinone 8 [cytosol] + cytochrome-aa-red [cytosol]